AGORA2 Enterococcus faecalis T18: Pyrimidine synthesis
Organism: Enterococcus faecalis T18
22 reactions and 16 genes.

reaction | equation | compartment | EC | gene rule | PMID
Carbamoyl-Phosphate Synthase (Glutamine-Hydrolysing) | 2 ATP + L-glutamine + Water + Bicarbonate -> 2 ADP + Carbamoyl phosphate + L-glutamate + 2 proton + hydrogenphosphate | cytosol | 6.3.5.5 | 1169296.3.1437_1.peg or 1169296.3.1438_4.peg | -
aspartate carbamoyltransferase | L-aspartate + Carbamoyl phosphate -> N-Carbamoyl-L-aspartate + proton + hydrogenphosphate | cytosol | 2.1.3.2 | 1169296.3.1440_5.peg | -
Dihydroorotase | (S)-dihydroorotate + Water <-> N-Carbamoyl-L-aspartate + proton | cytosol | 3.5.2.3 | 1169296.3.1439_6.peg | -
CTP Synthase (Glutamine) | ATP + L-glutamine + Water + UTP -> ADP + CTP + L-glutamate + 2 proton + hydrogenphosphate | cytosol | 6.3.4.2 | 1169296.3.965_19.peg | -
Fumarate dependent DHORD | (S)-dihydroorotate + Fumarate -> Orotate + Succinate | cytosol | 1.3.98.1 | 1169296.3.2042_8.peg or 1169296.3.264_9.peg | -
Orotidine-5-phosphate pyrophosphate phosphoribosyltransferase | Orotate + 5-Phospho-alpha-D-ribose 1-diphosphate -> Orotidine 5-phosphate + Diphosphate | cytosol | 2.4.2.10 | 1169296.3.1433_13.peg | -
Orotidine-5-Phosphate Decarboxylase | proton + Orotidine 5-phosphate -> Carbon dioxide + UMP | cytosol | 4.1.1.23 | 1169296.3.1434_14.peg | -
Uridine Kinase (ATP:Uridine) | ATP + Uridine -> ADP + proton + UMP | cytosol | 2.7.1.213, 2.7.1.48 | WMY_RS06610 | -
cytidine kinase (dCTP:Cytidine) | Cytidine + dCTP -> CMP + dCDP + proton | cytosol | 2.7.1.48 | WMY_RS06610 | -
cytidine kinase (dUTP:Cytidine) | Cytidine + dUTP -> CMP + dUDP + proton | cytosol | 2.7.1.48 | WMY_RS06610 | -
cytidine kinase (dATP:Cytidine) | Cytidine + dATP -> CMP + dADP + proton | cytosol | 2.7.1.48 | WMY_RS06610 | -
cytidine kinase (dGTP:Cytidine) | Cytidine + dGTP -> CMP + dGDP + proton | cytosol | 2.7.1.48 | WMY_RS06610 | -
cytidine kinase (dTTP:Cytidine) | Cytidine + dTTP -> CMP + dTDP + proton | cytosol | 2.7.1.48 | WMY_RS06610 | -
uridine kinase (GTP:Uridine) | GTP + Uridine -> GDP + proton + UMP | cytosol | 2.7.1.48 | WMY_RS06610 | -
uridine kinase (ITP:Uridine) | ITP(3-) + Uridine -> proton + IDP(3-) + UMP | cytosol | 2.7.1.48 | WMY_RS06610 | -
uridine kinase (UTP:Uridine) | Uridine + UTP -> proton + UDP + UMP | cytosol | 2.7.1.48 | WMY_RS06610 | -
uridine kinase (dCTP:Uridine) | dCTP + Uridine -> dCDP + proton + UMP | cytosol | 2.7.1.48 | WMY_RS06610 | -
uridine kinase (dUTP:Uridine) | dUTP + Uridine -> dUDP + proton + UMP | cytosol | 2.7.1.48 | WMY_RS06610 | -
uridine kinase (dATP:Uridine) | dATP + Uridine -> dADP + proton + UMP | cytosol | 2.7.1.48 | WMY_RS06610 | -
uridine kinase (dGTP:Uridine) | dGTP + Uridine -> dGDP + proton + UMP | cytosol | 2.7.1.48 | WMY_RS06610 | -
uridine kinase (dTTP:Uridine) | dTTP + Uridine -> dTDP + proton + UMP | cytosol | 2.7.1.48 | WMY_RS06610 | -
yUMP synthetase | alpha-D-Ribose 5-phosphate + uracil <-> Water + Pseudouridine 5-phosphate | cytosol | 4.2.1.70 | ((WMY_RS04335 or WMY_RS15840) and WMY_RS08965) or (unknown gene and WMY_RS05560 and WMY_RS10675 and WMY_RS09815 and unknown genes | -